Purine synthesis in Staphylococcus aureus M0424
Subsystem of AGORA2 Staphylococcus aureus M0424, a genome-scale metabolic model of Staphylococcus aureus M0424, version 2.01. It holds 11 reactions and 11 genes.

reaction | equation | compartment | EC | gene rule | PMID
adenylsuccinate lyase | N6-(1,2-Dicarboxyethyl)-AMP ⇌ AMP + Fumarate | cytosol | 4.3.2.2 | UI9_RS17055 | -
adenylosuccinate lyase | (S)-2-[5-Amino-1-(5-phospho-D-ribosyl)imidazole-4-carboxamido]succinate ⇌ 5-Amino-1-(5-Phospho-D-ribosyl)imidazole-4-carboxamide + Fumarate | cytosol | 4.3.2.2 | UI9_RS17055 | -
Phosphoribosylaminoimidazolecarboxamide Formyltransferase | 10-Formyltetrahydrofolate + 5-Amino-1-(5-Phospho-D-ribosyl)imidazole-4-carboxamide ⇌ 5-Formamido-1-(5-phospho-D-ribosyl)imidazole-4-carboxamide + 5,6,7,8-Tetrahydrofolate | cytosol | 2.1.2.3 | 1158530.3.1570_12.peg | -
IMP Cyclohydrolase | H2O + IMP ⇌ 5-Formamido-1-(5-phospho-D-ribosyl)imidazole-4-carboxamide | cytosol | 2.1.2.3, 3.5.4.10 | 1158530.3.1570_12.peg | -
Glutamine Phosphoribosyldiphosphate Amidotransferase | L-glutamine + H2O + 5-Phospho-alpha-D-ribose 1-diphosphate → L-glutamate + Diphosphate + 5-Phospho-beta-D-ribosylamine | cytosol | 2.4.2.14 | 1158530.3.1567.peg | -
phosphoribosylglycinamide synthetase | ATP + Glycine + 5-Phospho-beta-D-ribosylamine → ADP + N1-(5-Phospho-D-ribosyl)glycinamide + H+ + phosphate | cytosol | 6.3.4.13 | 1158530.3.1571.peg | -
phosphoribosylglycinamide formyltransferase, irreversible | 10-Formyltetrahydrofolate + N1-(5-Phospho-D-ribosyl)glycinamide → N2-Formyl-N1-(5-phospho-D-ribosyl)glycinamide + H+ + 5,6,7,8-Tetrahydrofolate | cytosol | 2.1.2.2 | 1158530.3.1569_3.peg | -
Phosphoribosylformylglycinamidine Synthase | ATP + N2-Formyl-N1-(5-phospho-D-ribosyl)glycinamide + L-glutamine + H2O → ADP + 2-(Formamido)-N1-(5-phospho-D-ribosyl)acetamidine + L-glutamate + H+ + phosphate | cytosol | 6.3.5.3 | 1158530.3.1564_7.peg or 1158530.3.1565_6.peg or 1158530.3.1566_5.peg | -
phosphoribosylaminoimidazole synthase | ATP + 2-(Formamido)-N1-(5-phospho-D-ribosyl)acetamidine → ADP + 5-amino-1-(5-phospho-D-ribosyl)imidazole + 2 H+ + phosphate | cytosol | 6.3.3.1 | 1158530.3.1568_8.peg | -
Phosphoribosylaminoimidazole carboxylase | 5-amino-1-(5-phospho-D-ribosyl)imidazole + ATP + Bicarbonate → 5-amino-1-(5-phospho-D-ribosyl)imidazole-4-carboxylate + ADP + H+ + phosphate | cytosol | 4.1.1.21 | 1158530.3.1562_9.peg | -
phosphoribosylaminoimidazolesuccinocarboxamide synthase | 5-amino-1-(5-phospho-D-ribosyl)imidazole-4-carboxylate + L-aspartate + ATP → (S)-2-[5-Amino-1-(5-phospho-D-ribosyl)imidazole-4-carboxamido]succinate + ADP + H+ + phosphate | cytosol | 6.3.2.6 | 1158530.3.1563_10.peg | -